AGORA2 Escherichia coli XH140A: Plant polysaccharide degradation
Organism: Escherichia coli XH140A
3 reactions and 1 gene.

reaction | equation | compartment | EC | gene rule | PMID
a-galactosidase (melibiose) | H2O + Melibiose => D-Galactose + D-glucose | cytosol | 3.2.1.22 | IAE_RS01145 | -
a-galactosidase (stachyose) | H2O + Stachyose <=> D-Galactose + Raffinose | cytosol | 3.2.1.22 | IAE_RS01145 | -
Raffinose galactohydrolase | H2O + Raffinose => D-Galactose + Sucrose | cytosol | 3.2.1.22 | IAE_RS01145 | -